One subsystem of Pelethenecus_faecipullorum_corn_gapFilled_adapted (ParkinsonLab/Chicken_microbiome), a genome-scale metabolic model of an organism or community that the file does not name: 12 reactions and 5 genes.

1. D-Ribose 1,5-phosphomutase, EC 5.4.2.7, 2.7.5.6
   Ribose 1-phosphate ⇌ ribose-5-phosphate  (cytosol)
   Genes: k141_122_31237_32406 or k141_82_8985_10463
   MetaNetX MNXR106810

2. alpha-D-Hexose 1-phosphate 1,6-phosphomutase, EC 5.4.2.2, 2.7.5.1
   alpha-D-Hexose 1-phosphate ⇌ alpha-D-Hexose 6-phosphate  (cytosol)
   Genes: k141_82_8985_10463
   KEGG R03319; MetaNetX MNXR108091

3. 1,4-alpha-D-Glucan:orthophosphate alpha-D-glucosyltransferase, EC 2.4.1.1
   Phosphate + Starch → Glucose-1-phosphate + Amylose  (cytosol)
   Genes: k141_68_17584_15329 or k141_88_23393_21018

4. alpha-D-Glucose 1-phosphate 1,6-phosphomutase, EC 5.4.2.2, 2.7.5.1
   Glucose-1-phosphate ⇌ D-glucose-6-phosphate  (cytosol)
   Genes: k141_82_8985_10463
   KEGG R08639; MetaNetX MNXR102548

5. glycogen phosphorylase, EC 2.4.1.1
   Phosphate + branching glycogen ⇌ Glucose-1-phosphate + glycogen(n-1)branch  (cytosol)
   Genes: k141_68_17584_15329 or k141_88_23393_21018

6. alpha-D-glucose 1,6-phosphomutase, EC 5.4.2.2, 2.7.5.1
   Glucose-1-phosphate ⇌ beta-D-Glucose 6-phosphate  (cytosol)
   Genes: k141_82_8985_10463

7. Amylomaltase (maltotriose), EC 2.4.1.25, 2.4.1.3
   Maltose + Amylotriose ⇌ D-Glucose + Maltotetraose  (cytosol)
   Genes: k141_123_123811_122351
   MetaNetX MNXR95800

8. Amylomaltase (maltotetraose), EC 2.4.1.25, 2.4.1.3
   Maltose + Maltotetraose ⇌ D-Glucose + Maltopentaose  (cytosol)
   Genes: k141_123_123811_122351
   MetaNetX MNXR95801

9. Amylomaltase (maltopentaose), EC 2.4.1.25, 2.4.1.3
   Maltose + Maltopentaose ⇌ D-Glucose + Maltohexaose  (cytosol)
   Genes: k141_123_123811_122351
   MetaNetX MNXR95802

10. Amylomaltase (maltohexaose), EC 2.4.1.25, 2.4.1.3
   Maltose + Maltohexaose ⇌ D-Glucose + Maltoheptaose  (cytosol)
   Genes: k141_123_123811_122351
   MetaNetX MNXR95803

11. D-Ribose 1,5-phosphomutase, EC 5.4.2.7, 2.7.5.6
   Ribose 1-phosphate ⇌ alpha-D-Ribose 5-phosphate  (cytosol)
   Genes: k141_122_31237_32406 or k141_82_8985_10463

12. R06185, EC 2.4.1.1
   Phosphate + Dextrin → Glucose-1-phosphate + Amylose  (cytosol)
   Genes: k141_68_17584_15329 or k141_88_23393_21018

Subsystem: glycogen degradation I